# Photosynthesis - Leptolyngbya sp. 15MV
KEGG pathway lepv00195
Organism: Leptolyngbya sp. 15MV (Prokaryotes > Bacteria > Cyanobacteriota > Leptolyngbya)
The steps and any description are KEGG's general ones. This genome's genes are matched to them by orthology.
Only part of this genome's gene assignments is listed here.
Class: Metabolism > Energy metabolism

Genes:
atpH (J4558_18775): F-type H+-transporting ATPase subunit delta [K02113]
atpH (J4558_27065): F-type H+-transporting ATPase subunit delta [K02113]
